Histidine metabolism in Leuconostoc citreum LBAE C10
Subsystem of AGORA2 Leuconostoc citreum LBAE C10, a genome-scale metabolic model of Leuconostoc citreum LBAE C10, version 2.01. It holds 3 reactions and 3 genes.
Reactions are grouped by the subsystem they have in other AGORA2 strains.

- H2O + L-Histidinol phosphate -> L-Histidinol + phosphate in the cytoplasm. histidinol-phosphatase (EC 3.1.3.15), encoded by LEUCOC10_RS01035.
- 2-Oxoglutarate + L-Histidinol phosphate <-> L-glutamate + 3-(Imidazol-4-yl)-2-oxopropyl phosphate in the cytoplasm. Histidinol-phosphate aminotransferase (EC 2.6.1.9), encoded by unknown gene and LEUCOC10_RS09210.
- H2O + Indole-3-acetamide -> indole-3-acetate + Ammonium in the cytoplasm. iad[c] amidohydrolase (EC 3.5.1.4), encoded by LEUCOC10_RS08930.